NT5052 (franciscozorrilla/melanie_screen_GEMs): Valine, leucine and isoleucine degradation
Organism: an organism or community that the file does not name
3 reactions and 4 genes.
The model file names no subsystems; reactions are grouped by the subsystem or pathway that their identifiers have in BiGG, VMH, KEGG or MetaCyc, so a group may be only a fragment of its pathway.

reaction | equation | compartment | EC | gene rule | PMID
2-oxoisovalerate dehydrogenase (acylating; 4-methyl-2-oxopentaoate) | 4-Methyl-2-oxopentanoate + CoA + NAD+ => CO2 + NADH + Isovaleryl-CoA | cytosol | 1.2.1.25 | NZ_JADNLF010000010_1_62 or NZ_JADNLF010000016_1_40 or NZ_JADNLF010000016_1_43 or (NZ_JADNLF010000016_1_42 and NZ_JADNLF010000016_1_43) or (NZ_JADNLF010000016_1_40 and NZ_JADNLF010000016_1_42 and NZ_JADNLF010000016_1_43) | -
2-oxoisovalerate dehydrogenase (acylating; 3-methyl-2-oxobutanoate) | 3-Methyl-2-oxobutanoate + CoA + NAD+ => CO2 + NADH + Isobutyryl-CoA | cytosol | 1.2.1.25 | NZ_JADNLF010000010_1_62 or NZ_JADNLF010000016_1_40 or NZ_JADNLF010000016_1_43 or (NZ_JADNLF010000016_1_42 and NZ_JADNLF010000016_1_43) or (NZ_JADNLF010000016_1_40 and NZ_JADNLF010000016_1_42 and NZ_JADNLF010000016_1_43) | -
2-oxoisovalerate dehydrogenase (acylating; 3-methyl-2-oxopentanoate) | (S)-3-Methyl-2-oxopentanoate + CoA + NAD+ => CO2 + NADH + 2-Methylbutanoyl-CoA | cytosol | 1.2.1.25 | NZ_JADNLF010000010_1_62 or NZ_JADNLF010000016_1_40 or NZ_JADNLF010000016_1_43 or (NZ_JADNLF010000016_1_42 and NZ_JADNLF010000016_1_43) or (NZ_JADNLF010000016_1_40 and NZ_JADNLF010000016_1_42 and NZ_JADNLF010000016_1_43) | -